One subsystem of AGORA 1.03 Escherichia albertii TW07627, a genome-scale metabolic model of Escherichia albertii TW07627: 13 reactions and 12 genes.

- ATP + 5-Phospho-alpha-D-ribose 1-diphosphate → Diphosphate + 1-(5-Phosphoribosyl)-ATP in the cytosol. ATP phosphoribosyltransferase (EC 2.4.2.17), encoded by 502347.3.peg.1825 or 502347.3.peg.1830.
- H2O + 1-(5-Phosphoribosyl)-ATP → H+ + Diphosphate + 1-(5-Phosphoribosyl)-AMP in the cytosol. phosphoribosyl-ATP pyrophosphatase (EC 3.6.1.31), encoded by (g.1841.peg.240) and (g.1841.peg.240).
- H2O + 1-(5-Phosphoribosyl)-AMP → 1-(5-Phosphoribosyl)-5-[(5-phosphoribosylamino)methylideneamino]imidazole-4-carboxamide in the cytosol. phosphoribosyl-AMP cyclohydrolase (EC 3.5.4.19), encoded by (g.1841.peg.240) and (g.1841.peg.240).
- 1-(5-Phosphoribosyl)-5-[(5-phosphoribosylamino)methylideneamino]imidazole-4-carboxamide ⇌ 5-[(5-phospho-1-deoxyribulos-1-ylamino)methylideneamino]-1-(5-phosphoribosyl)imidazole-4-carboxamide in the cytosol. 1-(5-phosphoribosyl)-5-[(5-phosphoribosylamino)methylideneamino)imidazole-4-carboxamide isomerase (EC 5.3.1.16), encoded by g.1841.peg.311.
- L-glutamine + 5-[(5-phospho-1-deoxyribulos-1-ylamino)methylideneamino]-1-(5-phosphoribosyl)imidazole-4-carboxamide → 5-Amino-1-(5-Phospho-D-ribosyl)imidazole-4-carboxamide + D-erythro-1-(Imidazol-4-yl)glycerol 3-phosphate + L-glutamate(1-) + H+ in the cytosol. Imidazole-glycerol-3-phosphate synthase (EC 2.4.2.-, 4.1.3.-, 4.3.2.), encoded by 502347.3.peg.1826.
- D-erythro-1-(Imidazol-4-yl)glycerol 3-phosphate → H2O + 3-(Imidazol-4-yl)-2-oxopropyl phosphate in the cytosol. imidazoleglycerol-phosphate dehydratase (EC 4.2.1.19), encoded by 502347.3.peg.1827.
- 2-Oxoglutarate + L-Histidinol phosphate ⇌ L-glutamate(1-) + 3-(Imidazol-4-yl)-2-oxopropyl phosphate in the cytosol. Histidinol-phosphate aminotransferase (EC 2.6.1.9), encoded by 502347.3.peg.1828.
- N-Formimidoyl-L-glutamate + H2O + H+ → Formamide + L-glutamate(1-) in the cytosol. formimidoylglutamase (EC 3.5.3.8), encoded by g.1841.peg.4147.
- H2O + L-Histidinol phosphate → L-Histidinol + phosphate in the cytosol. histidinol-phosphatase (EC 3.1.3.15), encoded by 502347.3.peg.1827.
- H2O + L-Histidinol + 2 NAD+ → 3 H+ + L-histidine + 2 NADH in the cytosol. histidinol dehydrogenase (EC 1.1.1.23), encoded by 502347.3.peg.1823 or 502347.3.peg.1829.
- H+ + L-histidine → CO2 + histamium in the cytosol. Histidine Decarboxylase (EC 4.1.1.22, 4.1.1.28), encoded by g.1841.peg.4623.
- L-Histidinol + NAD+ ⇌ H+ + L-Histidinal + NADH in the cytosol. L-histidinol:NAD+ oxidoreductase, encoded by ((g.1841.peg.263)) or ((g.1841.peg.263)).
- H2O + L-Histidinal + NAD+ → 2 H+ + L-histidine + NADH in the cytosol. L-histidinal:NAD+ oxidoreductase, encoded by ((g.1841.peg.263)) or ((g.1841.peg.263)).

Subsystem: Histidine metabolism